One subsystem of 1343064.4 (emmamglass/PATHGENN), a genome-scale metabolic model of Staphylococcus aureus subsp. aureus ST772-MRSA-V: 20 reactions and 5 genes.
The model file names no subsystems; reactions are grouped by the subsystem or pathway that their identifiers have in BiGG, VMH, KEGG or MetaCyc, so a group may be only a fragment of its pathway.
The model names genes by KEGG entries, such as sas:SAS0873. These are probably homologs, not this organism's own genes.

1. glutathione-S-transferase, EC 2.5.1.18
   2,3-Epoxyaflatoxin B1 + GSH <-> Aflatoxin B1exo-8,9-epoxide-GSH  (cytosol)
   Genes: sas:SAS0873 or abs:AZOBR_p1130155

2. 1,1-Dichloroethylene-Epoxide:Glutathione S-(Chloroepoxyethyl)Transferase [2-(S-Glutathionyl)Acetyl-Chloride-Forming], EC 2.5.1.18
   2,2-Dichlorooxirane + GSH <-> 2-(S-Glutathionyl)acetyl chloride + H+ + Cl-  (cytosol)
   Genes: sas:SAS0873 or abs:AZOBR_p1130155

3. Trichloroethene:Glutathione S-(1,2-Dichlorovinyl)Transferase, EC 2.5.1.18
   TCE + GSH <-> DCVG + H+ + Cl-  (cytosol)
   Genes: sas:SAS0873 or abs:AZOBR_p1130155

4. 2-(S-Glutathionyl)Acetyl-Chloride:Glutathione 2-(S-Glutathionyl)Acetyltransferase, EC 2.5.1.18
   GSH + 2-(S-Glutathionyl)acetyl chloride <-> 2-(S-Glutathionyl)acetyl glutathione + H+ + Cl-  (cytosol)
   Genes: sas:SAS0873 or abs:AZOBR_p1130155

5. Chloroacetyl-Chloride:Glutathione S-Chloroacetyltransferase, EC 2.5.1.18
   Chloroacetyl chloride + GSH <-> S-(2-Chloroacetyl)glutathione + H+ + Cl-  (cytosol)
   Genes: sas:SAS0873 or abs:AZOBR_p1130155

6. 1-Nitro-5-Hydroxy-6-Glutathionyl-5,6-Dihydronaphthalene Glutathione-Lyase (Epoxide-Forming), EC 2.5.1.18
   1-Nitronaphthalene-5,6-oxide + GSH <-> 1-Nitro-5-hydroxy-6-glutathionyl-5,6-dihydronaphthalene  (cytosol)
   Genes: sas:SAS0873 or abs:AZOBR_p1130155

7. 1-Nitro-7-Hydroxy-8-Glutathionyl-7,8-Dihydronaphthalene Glutathione-Lyase (Epoxide-Forming), EC 2.5.1.18
   1-Nitronaphthalene-7,8-oxide + GSH <-> 1-Nitro-7-hydroxy-8-glutathionyl-7,8-dihydronaphthalene  (cytosol)
   Genes: sas:SAS0873 or abs:AZOBR_p1130155

8. 2,3-Dihydro-2-S-Glutathionyl-3-Hydroxy Bromobenzene Glutathione-Lyase (Epoxide-Forming), EC 2.5.1.18
   Bromobenzene-2,3-oxide + GSH <-> 2,3-Dihydro-2-S-glutathionyl-3-hydroxy bromobenzene  (cytosol)
   Genes: sas:SAS0873 or abs:AZOBR_p1130155

9. 7,8-dihydro-7-hydroxy-8-S-glutathionyl-benzo[a]pyrene hydrolase, EC 2.5.1.18
   Benzo[a]pyrene-cis-7,8-dihydrodiol + GSH <-> 7,8-Dihydro-7-hydroxy-8-S-glutathionyl-benzo[a]pyrene + H2O  (cytosol)
   Genes: sas:SAS0873 or abs:AZOBR_p1130155

10. (1S)-Hydroxy-(2S)-Glutathionyl-1,2-Dihydronaphthalene Glutathione-Lyase (Epoxide-Forming), EC 2.5.1.18
   (1S,2R)-Naphthalene epoxide + GSH <-> (1S)-Hydroxy-(2S)-glutathionyl-1,2-dihydronaphthalene  (cytosol)
   Genes: sas:SAS0873 or abs:AZOBR_p1130155

11. S-(2,2-Dichloro-1-Hydroxy)Ethyl-Glutathione 2,2-Dichloroacetaldehyde-Lyase (Glutathione-Forming), EC 2.5.1.18
   2,2-Dichloroacetaldehyde + GSH <-> S-(2,2-Dichloro-1-hydroxy)ethyl glutathione  (cytosol)
   Genes: sas:SAS0873 or abs:AZOBR_p1130155

12. 4,5-Dihydro-4-Hydroxy-5-S-Glutathionyl-Benzo[A]Pyrene Glutathione-Lyase (Epoxide-Forming), EC 2.5.1.18
   Benzo[a]pyrene-4,5-oxide + GSH <-> 4,5-Dihydro-4-hydroxy-5-S-glutathionyl-benzo[a]pyrene  (cytosol)
   Genes: sas:SAS0873 or abs:AZOBR_p1130155

13. 2-Bromoacetaldehyde:Glutathione S-(Formylmethyl)Transferase, EC 2.5.1.18
   2-Bromoacetaldehyde + GSH <-> HBr + S-(Formylmethyl)glutathione + H+  (cytosol)
   Genes: sas:SAS0873 or abs:AZOBR_p1130155

14. 1,2-Dibromoethane:Glutathione Ethylenetransferase, EC 2.5.1.18
   1,2-Dibromoethane + GSH <-> Glutathione episulfonium ion + H+ + 2 HBr  (cytosol)
   Genes: sas:SAS0873 or abs:AZOBR_p1130155

15. (1R)-Glutathionyl-(2R)-Hydroxy-1,2-Dihydronaphthalene Glutathione-Lyase (Epoxide-Forming), EC 2.5.1.18
   GSH + (1S,2R)-Naphthalene epoxide <-> (1R)-Glutathionyl-(2R)-hydroxy-1,2-dihydronaphthalene  (cytosol)
   Genes: sas:SAS0873 or abs:AZOBR_p1130155

16. 3,4-Dihydro-3-Hydroxy-4-S-Glutathionyl Bromobenzene Glutathione-Lyase (Epoxide-Forming), EC 2.5.1.18
   Bromobenzene-3,4-oxide + GSH <-> 3,4-Dihydro-3-hydroxy-4-S-glutathionyl bromobenzene  (cytosol)
   Genes: sas:SAS0873 or abs:AZOBR_p1130155

17. 1-Nitro-5-Glutathionyl-6-Hydroxy-5,6-Dihydronaphthalene Glutathione-Lyase (Epoxide-Forming), EC 2.5.1.18
   GSH + 1-Nitronaphthalene-5,6-oxide <-> 1-Nitro-5-glutathionyl-6-hydroxy-5,6-dihydronaphthalene  (cytosol)
   Genes: sas:SAS0873 or abs:AZOBR_p1130155

18. (1R)-Hydroxy-(2R)-Glutathionyl-1,2-Dihydronaphthalene Glutathione-Lyase (Epoxide-Forming), EC 2.5.1.18
   (1R,2S)-Naphthalene epoxide + GSH <-> (1R)-Hydroxy-(2R)-glutathionyl-1,2-dihydronaphthalene  (cytosol)
   Genes: sas:SAS0873 or abs:AZOBR_p1130155

19. 1-Nitro-7-Glutathionyl-8-Hydroxy-7,8-Dihydronaphthalene Glutathione-Lyase (Epoxide-Forming), EC 2.5.1.18
   GSH + 1-Nitronaphthalene-7,8-oxide <-> 1-Nitro-7-glutathionyl-8-hydroxy-7,8-dihydronaphthalene  (cytosol)
   Genes: sas:SAS0873 or abs:AZOBR_p1130155

20. Trichloroethanol:NAD+ oxidoreductase, EC 1.1.1.1
   Chloral hydrate + NADH + H+ <-> Trichloroethanol + H2O + NAD  (cytosol)
   Genes: sah:SaurJH1_0643 or ene:ENT_01630 or reh:H16_B1699

Genes: sas:SAS0873, abs:AZOBR_p1130155, sah:SaurJH1_0643, ene:ENT_01630, reh:H16_B1699

Subsystem: Metabolism of xenobiotics by cytochrome P450